Candidatus_Phaeomarinobacter_ectocarpi (AuReMe/HoloInteract): superpathway of carotenoid biosynthesis in plants
Organism: an organism or community that the file does not name
3 reactions and 1 gene.
The model file names no subsystems; reactions are grouped by the subsystem or pathway that their identifiers have in BiGG, VMH, KEGG or MetaCyc, so a group may be only a fragment of its pathway.

1. rxn03646 (RXN1F-150)
   all-trans-lycopene <-> γ-carotene  (cytosol)
   Genes: BSI__Pflu_U_BE1__k141_153500_333

2. rxn11574 (RXN1F-151)
   γ-carotene <-> β-carotene  (cytosol)
   Genes: BSI__Pflu_U_BE1__k141_153500_333

3. rxn04771 (RXN1F-148)
   δ-carotene -> α-carotene  (cytosol)
   Genes: BSI__Pflu_U_BE1__k141_153500_333